Pathway: Metabolic pathways - Ponticoccus alexandrii (part 8 of 9)
KEGG pathway palx01100
Organism: Ponticoccus alexandrii (Prokaryotes > Bacteria > Alphaproteobacteria > Ponticoccus)
The steps and any description are KEGG's general ones. This genome's genes are matched to them by orthology.

Further reactions
O-Succinyl-L-homoserine <=> 2-Oxobutanoate. O-Succinyl-L-homoserine + H2O <=> 2-Oxobutanoate + Succinate + Ammonia (R00999, EC 2.5.1.48). Catalysed by cystathionine gamma-synthase: GQA70_09555.
O-Succinyl-L-homoserine <=> L-Homocysteine. O-Succinyl-L-homoserine + Hydrogen sulfide <=> L-Homocysteine + Succinate (R01288, EC 2.5.1.48, 2.5.1.-). Catalysed by cystathionine gamma-synthase: GQA70_09555; O-succinylhomoserine sulfhydrylase: metZ (GQA70_06450).
Indole-3-acetaldehyde <=> Indole-3-acetate. Indole-3-acetaldehyde + NAD+ + H2O <=> Indole-3-acetate + NADH + H+ (R02678, EC 1.2.1.3). Catalysed by aldehyde dehydrogenase (NAD+): GQA70_03285, GQA70_23510.
(Indol-3-yl)acetamide <=> Indole-3-acetate. (Indol-3-yl)acetamide + H2O <=> Indole-3-acetate + Ammonia (R03096, EC 3.5.1.4). Catalysed by amidase: GQA70_17165.
3,4-Dihydroxyphenylacetaldehyde <=> 3,4-Dihydroxyphenylacetate. 3,4-Dihydroxyphenylacetaldehyde + NAD+ + H2O <=> 3,4-Dihydroxyphenylacetate + NADH + H+ (R03300, EC 1.2.1.39). Catalysed by phenylacetaldehyde dehydrogenase: GQA70_19650.
L-Formylkynurenine <=> Formylanthranilate. L-Formylkynurenine + H2O <=> Formylanthranilate + L-Alanine (R03936, EC 3.7.1.3). Catalysed by kynureninase: kynU.
Anthranilate <=> L-Kynurenine. L-Kynurenine + H2O <=> Anthranilate + L-Alanine (R00987, EC 3.7.1.3). Catalysed by kynureninase: kynU.
3-Hydroxyanthranilate <=> Cinnavalininate. 2 3-Hydroxyanthranilate + 4 Oxygen <=> Cinnavalininate + 2 Superoxide + 2 Hydrogen peroxide + 2 H+ (R02670, EC 1.11.1.21, 1.11.1.6). Catalysed by catalase: GQA70_10825; catalase-peroxidase: katG.
Nicotinate D-ribonucleotide <=> Nicotinate. Nicotinate D-ribonucleotide + Diphosphate + ADP + Orthophosphate <=> Nicotinate + 5-Phospho-alpha-D-ribose 1-diphosphate + ATP + H2O + H+ (R01724, EC 6.3.4.21). Catalysed by nicotinate phosphoribosyltransferase: pncB (GQA70_00265).
Nicotinate <=> Nicotinamide. Nicotinamide + H2O <=> Nicotinate + Ammonia (R01268, EC 3.5.1.19). Catalysed by nicotinamidase/pyrazinamidase: pncA (GQA70_00260).
Nicotinate D-ribonucleotide <=> Deamino-NAD+. Deamino-NAD+ + H2O <=> AMP + Nicotinate D-ribonucleotide (R03004, EC 3.6.1.22, 3.6.1.9). Catalysed by NAD+ diphosphatase: nudC (GQA70_02560); nucleoside triphosphate diphosphatase: mazG.
Nicotinate D-ribonucleotide <=> Nicotinate D-ribonucleoside. Nicotinate D-ribonucleotide + H2O <=> Nicotinate D-ribonucleoside + Orthophosphate (R03346, EC 3.1.3.5). Catalysed by 5'/3'-nucleotidase: surE; 5'-nucleotidase / UDP-sugar diphosphatase: GQA70_17200.
Nicotinate D-ribonucleoside <=> Nicotinate. Nicotinate D-ribonucleoside + Orthophosphate <=> Nicotinate + alpha-D-Ribose 1-phosphate + H+ (R02295, EC 2.4.2.1). Catalysed by purine-nucleoside phosphorylase: GQA70_22105; purine-nucleoside phosphorylase: deoD.
NAD+ <=> NADP+. ATP + NAD+ <=> ADP + NADP+ (R00104, EC 2.7.1.23). Catalysed by NAD+ kinase: GQA70_02400.
NAD+ <=> Nicotinamide. NAD+ + Histone N6-acetyl-L-lysine + H2O <=> Nicotinamide + Histone-L-lysine + O-Acetyl-ADP-ribose + H+ (R10633, EC 2.3.1.286). Catalysed by NAD-dependent protein deacetylase/lipoamidase: GQA70_14705.
NAD+ <=> Nicotinamide. NAD+ + Protein N6-acetyl-L-lysine + H2O <=> Nicotinamide + Protein lysine + O-Acetyl-ADP-ribose + H+ (R10634, EC 2.3.1.286). Catalysed by NAD-dependent protein deacetylase/lipoamidase: GQA70_14705.
NAD+ <=> NADP+. NADPH + NAD+ + H+ <=> NADP+ + NADH + H+ (R13176, EC 7.1.1.1). Catalysed by proton-translocating NAD(P)+ transhydrogenase subunit alpha: GQA70_07155; proton-translocating NAD(P)+ transhydrogenase subunit beta: pntB (GQA70_07160).
dGDP <=> dGTP. dGTP + Pyruvate <=> dGDP + Phosphoenolpyruvate (R01858, EC 2.7.1.40). Catalysed by pyruvate kinase: pyk.
dGDP <=> dGMP. ATP + dGMP <=> ADP + dGDP (R02090, EC 2.7.4.8). Catalysed by guanylate kinase: GQA70_09510.
dCDP <=> dCMP. ATP + dCMP <=> ADP + dCDP (R01665, EC 2.7.4.25). Catalysed by CMP/dCMP kinase: GQA70_15995.
2-(alpha-D-Mannosyl)-3-phosphoglycerate <=> 2-O-(alpha-D-Mannosyl)-D-glycerate. 2-(alpha-D-Mannosyl)-3-phosphoglycerate + H2O <=> 2-O-(alpha-D-Mannosyl)-D-glycerate + Orthophosphate (R05790, EC 3.1.3.70). Catalysed by mannosyl-3-phosphoglycerate phosphatase: GQA70_15005.
L-Alanine <=> Pyruvate. L-Alanine + NAD+ + H2O <=> Pyruvate + Ammonia + NADH + H+ (R00396, EC 1.4.1.1). Catalysed by alanine dehydrogenase: ald (GQA70_14235).
L-Alanine <=> D-Alanine (R00401, EC 5.1.1.1). Catalysed by alanine racemase: alr (GQA70_10560).
2,3-Dihydroxytoluene <=> 2-Hydroxy-6-keto-2,4-heptadienoate. 2,3-Dihydroxytoluene + Oxygen <=> 2-Hydroxy-6-keto-2,4-heptadienoate (R04089, EC 1.13.11.2). Catalysed by catechol 2,3-dioxygenase: GQA70_15510; catechol 2,3-dioxygenase: GQA70_02975.
Formate <=> CO2. Formate + NAD+ <=> H+ + CO2 + NADH (R00519, EC 1.17.1.9). Catalysed by formate dehydrogenase major subunit: GQA70_00670, GQA70_02980, GQA70_21845, GQA70_23190; formate dehydrogenase iron-sulfur subunit: GQA70_00675, GQA70_21850; formate dehydrogenase subunit delta: GQA70_21835; formate dehydrogenase subunit gamma: GQA70_00680, GQA70_21855; formate dehydrogenase beta subunit: GQA70_13340, GQA70_23185.
4-Guanidinobutanamide <=> 4-Guanidinobutanoate. 4-Guanidinobutanamide + H2O <=> 4-Guanidinobutanoate + Ammonia (R03180, EC 3.5.1.4). Catalysed by amidase: GQA70_17165.
D-Arginine <=> 5-Guanidino-2-oxopentanoate. D-Arginine + 2-Oxo acid <=> 5-Guanidino-2-oxopentanoate + D-Amino acid (R02924, EC 2.6.1.21). Catalysed by D-alanine transaminase: GQA70_15325.
L-Arginine <=> 5-Guanidino-2-oxopentanoate. L-Arginine + Pyruvate <=> 5-Guanidino-2-oxopentanoate + L-Alanine (R08197, EC 2.6.1.84). Catalysed by arginine:pyruvate transaminase: GQA70_08045.
Indole <=> L-Tryptophan. L-Serine + Indole <=> L-Tryptophan + H2O (R00674, EC 4.2.1.20). Catalysed by tryptophan synthase alpha chain: GQA70_11670; tryptophan synthase beta chain: trpB.
Pyridoxal phosphate <=> Pyridoxamine phosphate. Pyridoxamine phosphate + H2O + Oxygen <=> Pyridoxal phosphate + Ammonia + Hydrogen peroxide (R00277, EC 1.4.3.5). Catalysed by pyridoxamine 5'-phosphate oxidase: pdxH.
Pyridoxamine phosphate <=> Pyridoxamine. ATP + Pyridoxamine <=> ADP + Pyridoxamine phosphate (R02493, EC 2.7.1.35). Catalysed by pyridoxine kinase: GQA70_12160, GQA70_13500.
D-Gluconic acid <=> D-Glucono-1,5-lactone. D-Glucono-1,5-lactone + H2O <=> D-Gluconic acid (R01519, EC 3.1.1.17). Catalysed by gluconolactonase: GQA70_11555, GQA70_16580, GQA70_18455.
O-Phospho-L-serine <=> L-Cysteine. O-Phospho-L-serine + Hydrogen sulfide <=> L-Cysteine + Orthophosphate (R07274, EC 2.5.1.47). Catalysed by cysteine synthase: GQA70_08270, GQA70_18775.
Thiamine <=> 5-(2-Hydroxyethyl)-4-methylthiazole + 4-Amino-5-hydroxymethyl-2-methylpyrimidine. Thiamine + H2O <=> 4-Amino-5-hydroxymethyl-2-methylpyrimidine + 5-(2-Hydroxyethyl)-4-methylthiazole + H+ (R02133, EC 3.5.99.2). Catalysed by thiaminase (transcriptional activator TenA): GQA70_09850, GQA70_22295, tenA (GQA70_23735).
4-Amino-5-aminomethyl-2-methylpyrimidine <=> 4-Amino-5-hydroxymethyl-2-methylpyrimidine. 4-Amino-5-aminomethyl-2-methylpyrimidine + H2O <=> 4-Amino-5-hydroxymethyl-2-methylpyrimidine + Ammonia (R09993, EC 3.5.99.2). Catalysed by thiaminase (transcriptional activator TenA): GQA70_09850, GQA70_22295, tenA.
3-Hydroxy-5,9,17-trioxo-4,5:9,10-disecoandrosta-1(10),2-dien-4-oate <=> 3-[(3aS,4S,7aS)-7a-Methyl-1,5-dioxo-octahydro-1H-inden-4-yl]propanoate. 3-Hydroxy-5,9,17-trioxo-4,5:9,10-disecoandrosta-1(10),2-dien-4-oate + H2O <=> 3-[(3aS,4S,7aS)-7a-Methyl-1,5-dioxo-octahydro-1H-inden-4-yl]propanoate + (2Z,4Z)-2-Hydroxyhexa-2,4-dienoate (R09883, EC 3.7.1.17). Catalysed by 4,5:9,10-diseco-3-hydroxy-5,9,17-trioxoandrosta-1(10),2-diene-4-oate hydrolase: GQA70_21455.
Thymine <=> Thymidine. Thymidine + Orthophosphate <=> Thymine + 2-Deoxy-D-ribose 1-phosphate (R01570, EC 2.4.2.4). Catalysed by thymidine phosphorylase: GQA70_02435.
Thymidine <=> dTMP. ATP + Thymidine <=> ADP + dTMP (R01567, EC 2.7.1.21). Catalysed by thymidine kinase: GQA70_01755.
dTTP <=> dTMP. dTTP + H2O <=> dTMP + Diphosphate (R11323, EC 3.6.1.9, 3.6.1.-). Catalysed by nucleoside triphosphate diphosphatase: mazG; nucleoside triphosphate pyrophosphatase: maf.
Thymidine <=> dTMP. dTMP + H2O <=> Thymidine + Orthophosphate (R01569, EC 3.1.3.5, 3.1.3.89). Catalysed by 5'/3'-nucleotidase: surE; 5'-nucleotidase: GQA70_00535; 5'-nucleotidase / UDP-sugar diphosphatase: GQA70_17200.
3-Hydroxypimeloyl-CoA <=> 3-Oxopimeloyl-CoA. 3-Hydroxypimeloyl-CoA + NAD+ <=> 3-Oxopimeloyl-CoA + NADH + H+ (R05305, EC 1.1.1.35). Catalysed by 3-hydroxyacyl-CoA dehydrogenase / enoyl-CoA hydratase / 3-hydroxybutyryl-CoA epimerase: GQA70_11775.
Biotin <=> Biotinyl-5'-AMP. ATP + Biotin <=> Diphosphate + Biotinyl-5'-AMP (R01074, EC 6.3.4.15). Catalysed by BirA family transcriptional regulator, biotin operon repressor / biotin---[acetyl-CoA-carboxylase] ligase: GQA70_10935.
Biotinyl-5'-AMP <=> Holo-[carboxylase]. Biotinyl-5'-AMP + Apo-[carboxylase] <=> AMP + Holo-[carboxylase] (R05145, EC 6.3.4.15). Catalysed by BirA family transcriptional regulator, biotin operon repressor / biotin---[acetyl-CoA-carboxylase] ligase: GQA70_10935.
(S)-Allantoin <=> (R)(-)-Allantoin (R03925, EC 5.1.99.3). Catalysed by allantoin racemase: GQA70_04415, GQA70_23895.
Allantoate <=> (S)-Ureidoglycine. Allantoate + H2O <=> (S)-Ureidoglycine + Ammonia + CO2 (R02423, EC 3.5.3.9). Catalysed by allantoate deiminase: GQA70_09815.
(S)-Ureidoglycine <=> (S)-Ureidoglycolate. (S)-Ureidoglycine + H2O <=> (S)-Ureidoglycolate + Ammonia (R05554, EC 3.5.3.26). Catalysed by (S)-ureidoglycine aminohydrolase: GQA70_00130, GQA70_09810.
(S)-Ureidoglycolate <=> Urea. (S)-Ureidoglycolate <=> Glyoxylate + Urea (R00776, EC 4.3.2.3). Catalysed by ureidoglycolate lyase: GQA70_19010.
Urea-1-carboxylate <=> CO2. Urea-1-carboxylate + H2O <=> 2 CO2 + 2 Ammonia (R00005, EC 3.5.1.54). Catalysed by allophanate hydrolase: GQA70_05915.
Urea <=> HCO3-. Urea + 2 H2O <=> HCO3- + 2 Ammonia (R13420, EC 3.5.1.5). Catalysed by urease subunit alpha: ureC (GQA70_02710); urease subunit beta: GQA70_02700; urease subunit gamma: GQA70_02690.
HCO3- <=> CO2. HCO3- + H+ <=> CO2 + H2O (R10092, EC 4.2.1.1). Catalysed by carbonic anhydrase: GQA70_01665.
Maltose <=> D-Glucose. Maltose + H2O <=> 2 D-Glucose (R00028, EC 3.2.1.20). Catalysed by alpha-glucosidase: GQA70_10375.
Maltose <=> D-Glucose. Amylose + n D-Glucose <=> n Maltose (R05196, EC 2.4.1.25). Catalysed by 4-alpha-glucanotransferase: malQ.
Tetrahydrobiopterin <=> 4a-Hydroxytetrahydrobiopterin. L-Phenylalanine + Tetrahydrobiopterin + Oxygen <=> L-Tyrosine + 4a-Hydroxytetrahydrobiopterin (R07211, EC 1.14.16.1). Catalysed by phenylalanine-4-hydroxylase: phhA.
4a-Hydroxytetrahydrobiopterin <=> Dihydrobiopterin. 4a-Hydroxytetrahydrobiopterin <=> Dihydrobiopterin + H2O (R04734, EC 4.2.1.96). Catalysed by 4a-hydroxytetrahydrobiopterin dehydratase: GQA70_03605.
Tetrahydrobiopterin <=> 7,8-Dihydrobiopterin. Tetrahydrobiopterin + NADP+ <=> 7,8-Dihydrobiopterin + NADPH + H+ (R11765, EC 1.5.1.3). Catalysed by dihydrofolate reductase: GQA70_03740.
Naringenin <=> Naringenin 7-O-beta-D-glucoside. Naringenin 7-O-beta-D-glucoside + H2O <=> Naringenin + beta-D-Glucose (R13081, EC 3.2.1.21). Catalysed by beta-glucosidase: GQA70_10400.
Ectoine <=> 5-Hydroxyectoine. Ectoine + 2-Oxoglutarate + Oxygen <=> 5-Hydroxyectoine + Succinate + CO2 (R08050, EC 1.14.11.55). Catalysed by ectoine hydroxylase: thpD (GQA70_07695).
(S)-4-Hydroxymandelonitrile <=> Dhurrin. Dhurrin + H2O <=> (S)-4-Hydroxymandelonitrile + beta-D-Glucose (R10035, EC 3.2.1.21). Catalysed by beta-glucosidase: GQA70_10400.
Reduced FMN <=> Dimethylbenzimidazole. Reduced FMN + Oxygen <=> Dimethylbenzimidazole + D-Erythrose 4-phosphate + H2O (R09083, EC 1.13.11.79). Catalysed by 5,6-dimethylbenzimidazole synthase: bluB (GQA70_05725).
Reduced FMN <=> Prenylated FMNH2. Dimethylallyl phosphate + Reduced FMN <=> Prenylated FMNH2 + Orthophosphate (R11225, EC 2.5.1.129). Catalysed by flavin prenyltransferase: GQA70_22210.
L-Ribulose 5-phosphate <=> L-Ribulose. ATP + L-Ribulose <=> ADP + L-Ribulose 5-phosphate (R02439, EC 2.7.1.16). Catalysed by L-ribulokinase: GQA70_22875.
Methylamine <=> Formaldehyde. Methylamine + H2O + 2 Amicyanin <=> Formaldehyde + Ammonia + 2 Reduced amicyanin + 2 H+ (R00606, EC 1.4.9.1). Catalysed by quinohemoprotein amine dehydrogenase: peaA (GQA70_00090).
Formaldehyde <=> S-(Hydroxymethyl)glutathione. Glutathione + Formaldehyde <=> S-(Hydroxymethyl)glutathione (R06982, EC 4.4.1.22). Catalysed by S-(hydroxymethyl)glutathione synthase: gfa (GQA70_00385).
S-(Hydroxymethyl)glutathione <=> S-Formylglutathione. S-(Hydroxymethyl)glutathione + NAD+ <=> S-Formylglutathione + NADH + H+ (R06983, EC 1.1.1.284). Catalysed by S-(hydroxymethyl)glutathione dehydrogenase / alcohol dehydrogenase: GQA70_00430.
S-Formylglutathione <=> Formate. S-Formylglutathione + H2O <=> Formate + Glutathione (R00527, EC 3.1.2.12). Catalysed by S-formylglutathione hydrolase: fghA (GQA70_00435), fghA (GQA70_01225).
Methylamine <=> N-Methyl-L-glutamate. Methylamine + L-Glutamate <=> Ammonia + N-Methyl-L-glutamate (R01586, EC 2.1.1.21). Catalysed by methylamine---glutamate N-methyltransferase subunit A: GQA70_20910, GQA70_23275; methylamine---glutamate N-methyltransferase subunit B: GQA70_20905, GQA70_23270; methylamine---glutamate N-methyltransferase subunit C: GQA70_20900, GQA70_23265.
N-Methyl-L-glutamate <=> Formaldehyde. N-Methyl-L-glutamate + Acceptor + H2O <=> L-Glutamate + Formaldehyde + Reduced acceptor (R00609, EC 1.5.99.5). Catalysed by methylglutamate dehydrogenase subunit A: GQA70_20935; methylglutamate dehydrogenase subunit B: GQA70_20930; methylglutamate dehydrogenase subunit C: GQA70_20925; methylglutamate dehydrogenase subunit D: GQA70_20920.
Trimethylamine N-oxide <=> Dimethylamine. Trimethylamine N-oxide <=> Dimethylamine + Formaldehyde (R02512, EC 4.1.2.32). Catalysed by trimethylamine-oxide aldolase: tdm.
Trimethylamine <=> Trimethylamine N-oxide. Trimethylamine + NADPH + H+ + Oxygen <=> Trimethylamine N-oxide + NADP+ + H2O (R05623, EC 1.14.13.148). Catalysed by trimethylamine monooxygenase: GQA70_23315.
D-Galacturonate <=> D-Galactaro-1,5-lactone. D-Galacturonate + NAD+ <=> D-Galactaro-1,5-lactone + NADH + H+ (R10841, EC 1.1.1.203). Catalysed by uronate dehydrogenase: GQA70_11595.
Molybdoenzyme molybdenum cofactor <=> Guanylyl molybdenum cofactor. Molybdoenzyme molybdenum cofactor + GTP <=> Guanylyl molybdenum cofactor + Diphosphate (R11581, EC 2.7.7.77). Catalysed by molybdenum cofactor guanylyltransferase: mobA (GQA70_16430).
Molybdoenzyme molybdenum cofactor <=> Cytidylyl molybdenum cofactor. Molybdoenzyme molybdenum cofactor + CTP <=> Cytidylyl molybdenum cofactor + Diphosphate (R11582, EC 2.7.7.76). Catalysed by molybdenum cofactor cytidylyltransferase: GQA70_12050.
5-Oxoproline <=> L-Glutamate. ATP + 5-Oxoproline + 2 H2O <=> ADP + Orthophosphate + L-Glutamate (R00251, EC 3.5.2.9). Catalysed by 5-oxoprolinase (ATP-hydrolysing) subunit A: pxpA (GQA70_05920).
Propanoate <=> Propanoyl-CoA. ATP + Propanoate + CoA <=> AMP + Diphosphate + Propanoyl-CoA (R00925, EC 6.2.1.1, 6.2.1.17). Catalysed by acetyl-CoA synthetase: acs, GQA70_11135, GQA70_21350; propionyl-CoA synthetase: GQA70_02410.
Propanoate <=> Propanoyl-CoA. Acetyl-CoA + Propanoate <=> Acetate + Propanoyl-CoA (R00928, EC 2.8.3.1). Catalysed by propionate CoA-transferase: GQA70_05280.
D-Tagatose 6-phosphate <=> D-Tagatose 1,6-bisphosphate. D-Tagatose 6-phosphate + ATP <=> D-Tagatose 1,6-bisphosphate + ADP (R03236, EC 2.7.1.11). Catalysed by 6-phosphofructokinase 2: GQA70_19065.
D-Tagatose 6-phosphate <=> D-Tagatose 1,6-bisphosphate. CTP + D-Tagatose 6-phosphate <=> CDP + D-Tagatose 1,6-bisphosphate (R03237, EC 2.7.1.11). Catalysed by 6-phosphofructokinase 2: GQA70_19065.
D-Tagatose 6-phosphate <=> D-Tagatose 1,6-bisphosphate. UTP + D-Tagatose 6-phosphate <=> UDP + D-Tagatose 1,6-bisphosphate (R03238, EC 2.7.1.11). Catalysed by 6-phosphofructokinase 2: GQA70_19065.
D-Tagatose 6-phosphate <=> D-Tagatose 1,6-bisphosphate. ITP + D-Tagatose 6-phosphate <=> IDP + D-Tagatose 1,6-bisphosphate (R03239, EC 2.7.1.11). Catalysed by 6-phosphofructokinase 2: GQA70_19065.
myo-Inositol 4-phosphate <=> myo-Inositol. myo-Inositol 4-phosphate + H2O <=> myo-Inositol + Orthophosphate (R01186, EC 3.1.3.25). Catalysed by myo-inositol-1(or 4)-monophosphatase: GQA70_03095, GQA70_16155, GQA70_22265.
Glycerone <=> Glycerone phosphate. Phosphoenolpyruvate + Glycerone <=> Pyruvate + Glycerone phosphate (R01012, EC 2.7.1.121). Catalysed by phosphoenolpyruvate---glycerone phosphotransferase subunit DhaK: GQA70_21765, GQA70_21780; phosphoenolpyruvate---glycerone phosphotransferase subunit DhaL: dhaL (GQA70_21770), dhaL (GQA70_21775).
4-Aminobutyraldehyde <=> 4-Aminobutanoate. 4-Aminobutyraldehyde + NADP+ + H2O <=> 4-Aminobutanoate + NADPH + H+ (R01986, EC 1.2.1.3). Catalysed by aldehyde dehydrogenase (NAD+): GQA70_03285, GQA70_23510.
4-Aminobutyraldehyde <=> 4-Aminobutanoate. 4-Aminobutyraldehyde + NAD+ + H2O <=> 4-Aminobutanoate + NADH + H+ (R02549, EC 1.2.1.3). Catalysed by aldehyde dehydrogenase (NAD+): GQA70_03285, GQA70_23510.
Putrescine <=> 4-Aminobutyraldehyde. Putrescine + Pyruvate <=> 4-Aminobutyraldehyde + L-Alanine (R08714, EC 2.6.1.113). Catalysed by putrescine---pyruvate transaminase: GQA70_01295.
Carboxyspermidine <=> Spermidine. Carboxyspermidine <=> Spermidine + CO2 (R09081, EC 4.1.1.96). Catalysed by carboxynorspermidine decarboxylase: GQA70_18190.
3,4-Dihydroxymandelaldehyde <=> 3,4-Dihydroxyphenylethyleneglycol. 3,4-Dihydroxyphenylethyleneglycol + NAD+ <=> 3,4-Dihydroxymandelaldehyde + NADH + H+ (R04880, EC 1.1.1.1). Catalysed by alcohol dehydrogenase: GQA70_14635; S-(hydroxymethyl)glutathione dehydrogenase / alcohol dehydrogenase: GQA70_00430.
Creatine <=> Sarcosine. Creatine + H2O <=> Sarcosine + Urea (R01566, EC 3.5.3.3). Catalysed by creatinase: GQA70_18695.
Creatinine <=> N-Methylhydantoin. Creatinine + H2O <=> N-Methylhydantoin + Ammonia (R02922, EC 3.5.4.21). Catalysed by cytosine/creatinine deaminase: GQA70_22260.
N-Methylhydantoin <=> N-Carbamoylsarcosine. ATP + N-Methylhydantoin + 2 H2O <=> ADP + Orthophosphate + N-Carbamoylsarcosine (R03187, EC 3.5.2.14). Catalysed by N-methylhydantoinase A: GQA70_13110, GQA70_21065; N-methylhydantoinase B: GQA70_13105, GQA70_21060.
L-Glutamate 5-semialdehyde <=> L-Glutamate. L-Glutamate 5-semialdehyde + NAD+ + H2O <=> L-Glutamate + NADH + H+ (R00245, EC 1.2.1.88). Catalysed by RHH-type transcriptional regulator, proline utilization regulon repressor / proline dehydrogenase / delta 1-pyrroline-5-carboxylate dehydrogenase: putA.
3'-Phosphoadenylyl sulfate <=> Adenylyl sulfate. 3'-Phosphoadenylyl sulfate + H2O <=> Adenylyl sulfate + Orthophosphate (R00508, EC 3.1.3.7). Catalysed by 3'(2'), 5'-bisphosphate nucleotidase: cysQ (GQA70_00955).
Parapyruvate <=> Pyruvate. Parapyruvate <=> 2 Pyruvate (R00008, EC 4.1.3.17). Catalysed by 4-hydroxy-4-methyl-2-oxoglutarate aldolase: ligK (GQA70_02100), GQA70_20565.
Galactitol <=> D-Tagatose. Galactitol + NAD+ <=> D-Tagatose + NADH + H+ (R02928, EC 1.1.1.16). Catalysed by galactitol 2-dehydrogenase / sorbitol dehydrogenase: GQA70_11520.
D-Galactose <=> D-Galactono-1,4-lactone. D-Galactose + NAD+ <=> D-Galactono-1,4-lactone + NADH + H+ (R01094, EC 1.1.1.48). Catalysed by D-galactose 1-dehydrogenase: GQA70_14555.
D-Galactose <=> D-Galactono-1,4-lactone. D-Galactose + NADP+ <=> D-Galactono-1,4-lactone + NADPH + H+ (R01097, EC 1.1.1.48). Catalysed by D-galactose 1-dehydrogenase: GQA70_14555.
UDP-L-arabinose <=> UDP-L-arabinofuranose (R09009, EC 5.4.99.9). Catalysed by UDP-galactopyranose mutase: glf.
sn-Glycerol 3-phosphate <=> Glycerone phosphate. sn-Glycerol 3-phosphate + NAD+ <=> Glycerone phosphate + NADH + H+ (R00842, EC 1.1.1.94). Catalysed by glycerol-3-phosphate dehydrogenase (NAD(P)+): GQA70_00490.
sn-Glycerol 3-phosphate <=> Glycerone phosphate. sn-Glycerol 3-phosphate + NADP+ <=> Glycerone phosphate + NADPH + H+ (R00844, EC 1.1.1.94). Catalysed by glycerol-3-phosphate dehydrogenase (NAD(P)+): GQA70_00490.
sn-Glycerol 3-phosphate <=> Glycerol. ATP + Glycerol <=> ADP + sn-Glycerol 3-phosphate (R00847, EC 2.7.1.30). Catalysed by glycerol kinase: glpK (GQA70_02135).
sn-Glycerol 3-phosphate <=> Glycerone phosphate. sn-Glycerol 3-phosphate + FAD <=> Glycerone phosphate + FADH2 (R00848, EC 1.1.5.3). Catalysed by glycerol-3-phosphate dehydrogenase: GQA70_00785, GQA70_18145.
sn-Glycerol 3-phosphate <=> 1-Acyl-sn-glycerol 3-phosphate. Acyl phosphate + sn-Glycerol 3-phosphate <=> 1-Acyl-sn-glycerol 3-phosphate + Orthophosphate (R12241, EC 2.3.1.275). Catalysed by acyl phosphate:glycerol-3-phosphate acyltransferase: plsY (GQA70_17835).
N-Acetyl-D-glucosamine 6-phosphate <=> D-Glucosamine 6-phosphate. N-Acetyl-D-glucosamine 6-phosphate + H2O <=> D-Glucosamine 6-phosphate + Acetate (R02059, EC 3.5.1.25). Catalysed by N-acetylglucosamine-6-phosphate deacetylase: GQA70_16110, GQA70_22165.
CDP-diacylglycerol <=> Phosphatidylglycerophosphate. CDP-diacylglycerol + sn-Glycerol 3-phosphate <=> CMP + Phosphatidylglycerophosphate (R01801, EC 2.7.8.5). Catalysed by CDP-diacylglycerol---glycerol-3-phosphate 3-phosphatidyltransferase: pgsA (GQA70_03675).
Phosphatidylglycerophosphate <=> Phosphatidylglycerol. Phosphatidylglycerophosphate + H2O <=> Phosphatidylglycerol + Orthophosphate (R02029, EC 3.1.3.27). Catalysed by phosphatidylglycerophosphatase A: GQA70_10770.
Cardiolipin <=> Phosphatidylglycerol. 2 Phosphatidylglycerol <=> Cardiolipin + Glycerol (R07390, EC 2.7.8.-). Catalysed by cardiolipin synthase A/B: cls (GQA70_05525).
D-Glucose 6-phosphate <=> D-Glucose. ATP + D-Glucose <=> ADP + D-Glucose 6-phosphate (R00299, EC 2.7.1.2). Catalysed by glucokinase: GQA70_10405.
D-Glucose 6-phosphate <=> D-Fructose 6-phosphate (R00771, EC 5.3.1.9). Catalysed by glucose-6-phosphate isomerase: GQA70_08335.
D-Ornithine <=> 5-Amino-2-oxopentanoic acid. D-Ornithine + 2-Oxo acid <=> 5-Amino-2-oxopentanoic acid + D-Amino acid (R02459, EC 2.6.1.21). Catalysed by D-alanine transaminase: GQA70_15325.
Glutathione <=> Cys-Gly. Glutathione + H2O <=> Cys-Gly + L-Glutamate (R00494, EC 3.4.19.13). Catalysed by gamma-glutamyltranspeptidase / glutathione hydrolase: GQA70_03250, ggt (GQA70_18465).
Cys-Gly <=> Glycine + L-Cysteine. Cys-Gly + H2O <=> L-Cysteine + Glycine (R00899, EC 3.4.11.1, 3.4.11.2). Catalysed by leucyl aminopeptidase: GQA70_01675, GQA70_07995; aminopeptidase N: pepN (GQA70_12680).
Glutathione <=> (5-L-Glutamyl)-L-amino acid. Glutathione + L-Amino acid <=> Cys-Gly + (5-L-Glutamyl)-L-amino acid (R01262, EC 2.3.2.2). Catalysed by gamma-glutamyltranspeptidase / glutathione hydrolase: GQA70_03250, ggt.
Glutathione <=> R-S-Glutathione. RX + Glutathione <=> Halide + R-S-Glutathione (R03522, EC 2.5.1.18). Catalysed by glutathione S-transferase: GQA70_03420, GQA70_11110, GQA70_11765, GQA70_11960, GQA70_16265, GQA70_20030.
R-S-Glutathione <=> R-S-Cysteinylglycine. R-S-Glutathione + H2O <=> R-S-Cysteinylglycine + L-Glutamate (R03916, EC 2.3.2.2). Catalysed by gamma-glutamyltranspeptidase / glutathione hydrolase: GQA70_03250, ggt.
R-S-Cysteinylglycine <=> S-Substituted L-cysteine. R-S-Cysteinylglycine + H2O <=> S-Substituted L-cysteine + Glycine (R04951, EC 3.4.11.1, 3.4.11.2). Catalysed by leucyl aminopeptidase: GQA70_01675, GQA70_07995; aminopeptidase N: pepN.
Glutathione disulfide <=> Glutathione. 2 Glutathione + NADP+ <=> Glutathione disulfide + NADPH + H+ (R00115, EC 1.8.1.7). Catalysed by glutathione reductase (NADPH): GQA70_06255.
Glutathione <=> 5-Oxoproline + Cys-Gly. Glutathione <=> Cys-Gly + 5-Oxoproline (R11861, EC 4.3.2.7). Catalysed by glutathione-specific gamma-glutamylcyclotransferase: GQA70_17925.
Glutathione disulfide <=> Glutathione. Hydrogen peroxide + 2 Glutathione <=> Glutathione disulfide + 2 H2O (R00274, EC 1.11.1.9). Catalysed by glutathione peroxidase: GQA70_06360.
Glutathione disulfide <=> Glutathione. 2 Glutathione + ROOH <=> Glutathione disulfide + H2O + ROH (R12578, EC 1.11.1.27). Catalysed by glutaredoxin/glutathione-dependent peroxiredoxin: GQA70_03600.
L-Fucose <=> L-Fucono-1,5-lactone. L-Fucose + NAD+ <=> L-Fucono-1,5-lactone + NADH + H+ (R08926, EC 1.1.1.122). Catalysed by D-threo-aldose 1-dehydrogenase: GQA70_05300.
Peptide <=> L-Proline. Peptide + H2O <=> L-Proline + Peptide (R00135, EC 3.4.11.5). Catalysed by proline iminopeptidase: pip (GQA70_19165).
(R)-Malate <=> Pyruvate. (R)-Malate + NAD+ <=> Pyruvate + CO2 + NADH + H+ (R00215, EC 1.1.1.83). Catalysed by tartrate dehydrogenase/decarboxylase / D-malate dehydrogenase: GQA70_23420.
4-Carboxy-4-hydroxy-2-oxoadipate <=> Oxaloacetate. 4-Carboxy-4-hydroxy-2-oxoadipate <=> Oxaloacetate + Pyruvate (R00350, EC 4.1.3.17). Catalysed by 4-hydroxy-4-methyl-2-oxoglutarate aldolase: ligK, GQA70_20565.
4-Hydroxy-2-oxoglutarate <=> Glyoxylate. 4-Hydroxy-2-oxoglutarate <=> Pyruvate + Glyoxylate (R00470, EC 4.1.3.42). Catalysed by 2-dehydro-3-deoxyphosphogluconate aldolase / (4S)-4-hydroxy-2-oxoglutarate aldolase: eda.
L-Asparagine <=> L-Aspartate. L-Asparagine + H2O <=> L-Aspartate + Ammonia (R00485, EC 3.5.1.1). Catalysed by L-asparaginase: GQA70_10070, GQA70_21610.
ITP <=> IMP. ITP + H2O <=> IMP + Diphosphate (R00720, EC 3.6.1.66). Catalysed by XTP/dITP diphosphohydrolase: rdgB; nucleoside triphosphate diphosphatase: mazG.
ITP <=> IDP. ATP + IDP <=> ADP + ITP (R00722, EC 2.7.4.6). Catalysed by nucleoside-diphosphate kinase: GQA70_08020.
Ethanol <=> Acetaldehyde. Ethanol + NAD+ <=> Acetaldehyde + NADH + H+ (R00754, EC 1.1.1.1). Catalysed by alcohol dehydrogenase: GQA70_14635; S-(hydroxymethyl)glutathione dehydrogenase / alcohol dehydrogenase: GQA70_00430.
Mannitol <=> D-Fructose. Mannitol + NAD+ <=> D-Fructose + NADH + H+ (R00868, EC 1.1.1.67). Catalysed by mannitol 2-dehydrogenase: GQA70_11515.
D-Sorbitol <=> D-Fructose. D-Sorbitol + NAD+ <=> D-Fructose + NADH + H+ (R00875, EC 1.1.1.-). Catalysed by galactitol 2-dehydrogenase / sorbitol dehydrogenase: GQA70_11520.
D-Ribose <=> D-Ribose 5-phosphate. ATP + D-Ribose <=> ADP + D-Ribose 5-phosphate (R01051, EC 2.7.1.15). Catalysed by ribokinase: GQA70_09750, GQA70_09825, GQA70_19310, GQA70_20835, GQA70_22305.
O-Acetyl-L-homoserine <=> L-Homocysteine. O-Acetyl-L-homoserine + Hydrogen sulfide <=> L-Homocysteine + Acetate (R01287, EC 2.5.1.49). Catalysed by O-acetylhomoserine (thiol)-lyase: GQA70_13080.
Acyl-[acyl-carrier protein] <=> trans-2,3-Dehydroacyl-[acyl-carrier protein]. Acyl-[acyl-carrier protein] + NADP+ <=> trans-2,3-Dehydroacyl-[acyl-carrier protein] + NADPH + H+ (R01404, EC 1.3.1.10). Catalysed by enoyl-[acyl-carrier protein] reductase I: fabI, GQA70_16080.
5-Methylcytosine <=> Thymine. 5-Methylcytosine + H2O <=> Thymine + Ammonia (R01411, EC 3.5.4.1). Catalysed by cytosine/creatinine deaminase: GQA70_22260.
D-Xylose <=> D-Xylonolactone. D-Xylose + NAD+ <=> D-Xylonolactone + NADH + H+ (R01429, EC 1.1.1.175). Catalysed by D-xylose 1-dehydrogenase: GQA70_04925.
D-Xylonate <=> 2-Dehydro-3-deoxy-D-xylonate. D-Xylonate <=> 2-Dehydro-3-deoxy-D-xylonate + H2O (R02429, EC 4.2.1.82). Catalysed by xylonate dehydratase: GQA70_18305.
Cob(I)alamin <=> Cobamide coenzyme. ATP + Cob(I)alamin <=> Triphosphate + Cobamide coenzyme (R01492, EC 2.5.1.17). Catalysed by cob(I)alamin adenosyltransferase: GQA70_02320; cob(I)alamin adenosyltransferase: cobO.
Deoxycytidine <=> dCMP. dCMP + H2O <=> Deoxycytidine + Orthophosphate (R01664, EC 3.1.3.5, 3.1.3.89). Catalysed by 5'/3'-nucleotidase: surE; 5'-nucleotidase: GQA70_00535; 5'-nucleotidase / UDP-sugar diphosphatase: GQA70_17200.
Pyridoxal <=> Pyridoxamine. Pyridoxamine + H2O + Oxygen <=> Pyridoxal + Ammonia + Hydrogen peroxide (R01710, EC 1.4.3.5). Catalysed by pyridoxamine 5'-phosphate oxidase: pdxH.
Pyridoxal <=> Pyridoxine. Pyridoxine + Oxygen <=> Pyridoxal + Hydrogen peroxide (R01711, EC 1.4.3.5). Catalysed by pyridoxamine 5'-phosphate oxidase: pdxH.
(R)-S-Lactoylglutathione <=> (R)-Lactate. (R)-S-Lactoylglutathione + H2O <=> Glutathione + (R)-Lactate (R01736, EC 3.1.2.6). Catalysed by hydroxyacylglutathione hydrolase: gloB (GQA70_17900).
